40041.89 (emmamglass/PATHGENN): Inositol phosphate metabolism
Organism: Streptococcus equi subsp. zooepidemicus
4 reactions and 3 genes.
The model file names no subsystems; reactions are grouped by the subsystem or pathway that their identifiers have in BiGG, VMH, KEGG or MetaCyc, so a group may be only a fragment of its pathway.
The model names genes by KEGG entries, such as amyy:YIM_10550. These are probably homologs, not this organism's own genes.

- (+)-chiro-inositol + NAD ⇌ (2R,3R,4S,5S,6R)-2,3,4,5,6-pentahydroxycyclohexanone + NADH + H+ in the cytosol. D-Chiro-Inositol:Nad+ Oxidoreductase (EC 1.1.1.18, 1.1.1.369), encoded by amyy:YIM_10550.
- Inositol 1-phosphate + H2O → Phosphate + L-Inositol in the cytosol. 1D-myo-Inositol 1-phosphate phosphohydrolase (EC 3.1.3.25), encoded by sezo:SeseC_01201.
- Inositol 4-phosphate + H2O → Phosphate + L-Inositol in the cytosol. 1D-myo-Inositol 4-phosphate phosphohydrolase (EC 3.1.3.25), encoded by sezo:SeseC_01201.
- scyllo-Inositol + NADP ⇌ NADPH + H+ + 2-Inosose in the cytosol. scyllo-inositol:NADP+ oxidoreductase (EC 1.1.1.-, 1.1.1.371), encoded by sezo:SeseC_01992.

Genes: amyy:YIM_10550, sezo:SeseC_01201, sezo:SeseC_01992